Beta-alanine metabolism in Staphylococcus aureus subsp aureus CIG290
Subsystem of AGORA2 Staphylococcus aureus subsp aureus CIG290, a genome-scale metabolic model of Staphylococcus aureus subsp aureus CIG290, version 2.01. It holds 4 reactions and 3 genes.

1. Aminobutyraldehyde Dehydrogenase (ABUTD), EC 1.2.1.-, 1.2.1.19, 1.2.1.3
   4-Aminobutanal + H2O + NAD+ → 4-Aminobutanoate + 2 H+ + NADH  (cytosol)
   Genes: DH59_RS17550 or DH59_RS16680

2. 4-Aminobutyraldehyde:nad[c]+ oxidoreductase (ABUTR), EC 1.2.1.3
   4-Aminobutanal + H2O + NADP+ ⇌ 4-Aminobutanoate + 2 H+ + NADPH  (cytosol)
   Genes: DH59_RS17550 or DH59_RS16680

3. Aspartate 1-Decarboxylase (ASP1DC), EC 4.1.1.11, 4.1.1.15
   L-aspartate + H+ → beta-alanine + CO2  (cytosol)
   Genes: 931451.3.477.peg

4. Beta-Aminopropion Aldehyde:NAD+ Oxidoreductase (BAMPPALDOX)
   beta-Aminopropion aldehyde + H2O + NAD+ → beta-alanine + 2 H+ + NADH  (cytosol)
   Genes: DH59_RS17550 or DH59_RS16680

Genes: DH59_RS17550, DH59_RS16680, 931451.3.477.peg